Lipoic acid metabolism in Zea mays
Subsystem of all_models_refined (auz107/DS_Lab), a genome-scale metabolic model of Zea mays. It holds 4 reactions and 8 genes.
The model file names no subsystems; reactions are grouped by the subsystem or pathway that their identifiers have in BiGG, VMH, KEGG or MetaCyc, so a group may be only a fragment of its pathway.

reaction | equation | compartment | EC | gene rule | PMID
octanoyl-[acp]:protein N6-octanoyltransferase | Octanoyl-[acp] + Apoprotein -> Acyl-carrier protein + Protein N6-(octanoyl)lysine | cytosol | - | LOC100279709 [GRMZM2G105755] or LOC100283446 [GRMZM2G003038] or LOC100284053 [GRMZM2G136599] or AC198353.5_FG004 or LOC100274531 [GRMZM2G160752] or LOC100273522 [GRMZM2G037624] or LOC100283446 [GRMZM2G003038] | -
protein N6-(octanoyl)lysine:sulfur sulfurtransferase | S-Adenosyl-L-methionine + 2 Sulfur + Protein N6-(octanoyl)lysine -> L-Methionine + 5'-Deoxyadenosine + Protein N6-(lipoyl)lysine | cytosol | - | LOC100279709 [GRMZM2G105755] or LOC100283446 [GRMZM2G003038] or LOC100284053 [GRMZM2G136599] or AC198353.5_FG004 or LOC100274531 [GRMZM2G160752] or LOC100273522 [GRMZM2G037624] or LOC100283446 [GRMZM2G003038] | -
octanoyl-[acp]:sulfur sulfurtransferase | S-Adenosyl-L-methionine + 2 Sulfur + Octanoyl-[acp] -> L-Methionine + 5'-Deoxyadenosine + Lipoyl-[acp] | cytosol | - | GRMZM2G057231 | -
lipoyl-[acp]:protein N6-lipoyltransferase | Apoprotein + Lipoyl-[acp] -> Acyl-carrier protein + Protein N6-(lipoyl)lysine | cytosol | - | LOC103634830 [GRMZM2G139600] | -

Genes: LOC100279709, LOC100283446, LOC100284053, AC198353.5_FG004, LOC100274531, LOC100273522, GRMZM2G057231, LOC103634830